16bestgem Ectocarpus sp7: L-phenylalanine degradation IV (mammalian, via side chain)
Organism: Ectocarpus
4 reactions and 33 genes.

1. L-Phenylalanine carboxy-lyase
   H+ + L-phenylalanine => 2-phenylethylamine + CO2  (cytosol)
   Genes: (Ec_01_008630_1) or (Ec_01_007390_1) or (Ec_14_004250_3 and Ec_14_004250_5 and Ec_14_004250_1 and Ec_14_004250_4) or (Ec_16_000720_1 and Ec_16_000720_2)

2. phenylethylamine oxidase
   2-phenylethylamine + dioxygen + H2O => phenylacetaldehyde + ammonium + hydrogen peroxide  (cytosol)
   Genes: (Ec_06_010760_1) or (Ec_01_006700_1) or (Ec_18_000380_1) or (Ec_15_002160_1) or (Ec_10_005120_1) or (Ec_15_002920_1 and Ec_15_002910_2 and Ec_15_002910_1) or (Ec_15_002920_1) or (Ec_15_002910_2 and Ec_15_002910_1) or (Ec_12_001550_1) or (Ec_17_004150_1 and Ec_24_001500_1 and Ec_17_000200_1 and Ec_17_000200_2)

3. L-Phenylalanine:2-oxoglutarate aminotransferase
   L-phenylalanine + 2-oxoglutarate <=> 3-phenyl-2-oxopropanoate + L-glutamate  (cytosol)
   Genes: (Ec_03_003270_1) or (Ec_23_003500_1) or (Ec_27_003130_1) or (Ec_09_004540_1) or (Ec_06_001940_1) or (Ec_14_005830_1)

4. 2-oxo-3-phenylpropanoate dioxygenase
   3-phenyl-2-oxopropanoate + dioxygen => (2-hydroxyphenyl)acetate + CO2  (cytosol)
   Genes: (Ec_23_003630_2) or (Ec_23_003630_2 and Ec_23_003630_1) or (Ec_23_004110_1 and Ec_02_001950_1) or (Ec_02_001950_1) or (Ec_23_003630_1) or (Ec_23_004110_1) or (Ec_05_002690_2 and Ec_05_002690_1)